One subsystem of output_pathwaytools_ec042 (PaulineGHG/aucomana), a genome-scale metabolic model of an organism or community that the file does not name: 5 reactions and 4 genes.

1. 2-keto-3-deoxygluconate oxidoreductase
   2-dehydro-3-deoxy-D-gluconate + NAD+ <=> 3-deoxy-D-glycero-2,5-hexodiulosonate + NADH + H+  (cytosol)
   Genes: EC042_3040

2. 5-keto-4-deoxyuronate isomerase
   5-dehydro-4-deoxy-D-glucuronate <=> 3-deoxy-D-glycero-2,5-hexodiulosonate  (cytosol)
   Genes: EC042_3041

3. 2-dehydro-3-deoxygluconokinase
   2-dehydro-3-deoxy-D-gluconate + ATP => H+ + 2-dehydro-3-deoxy-D-gluconate 6-phosphate + ADP  (cytosol)
   Genes: EC042_3821

4. KHG/KDPG aldolase [includes: 4-hydroxy-2-oxoglutarate aldolase; 2 dehydro-3-deoxy-phosphogluconate aldolase]
   2-dehydro-3-deoxy-D-gluconate 6-phosphate => pyruvate + D-glyceraldehyde 3-phosphate  (cytosol)
   Genes: EC042_2017

5. RXN-12877
   4-deoxy-L-threo-hex-4-enopyranuronate <=> 5-dehydro-4-deoxy-D-glucuronate  (cytosol)

Genes: EC042_3040, EC042_3041, EC042_3821, EC042_2017

Subsystem: 4-deoxy-L-threo-hex-4-enopyranuronate degradation